Biosynthesis of amino acids - Agromyces larvae
KEGG pathway alav01230
Organism: Agromyces larvae (Prokaryotes > Bacteria > Actinomycetota > Agromyces)
Projected from a reference pathway through KEGG orthologs, so not all of it need apply to this organism.
Class: Pathway map

Valine/isoleucine biosynthesis, pyruvate => valine / 2-oxobutanoate => isoleucine (module M00019, complete in this genome)
1. Pyruvate => (S)-2-Acetolactate. (S)-2-Acetolactate + CO2 <=> 2 Pyruvate (R00226, EC 2.2.1.6). Catalysed by acetolactate synthase I/II/III large subunit: MTO99_06720; acetolactate synthase I/III small subunit: ilvN (MTO99_06715).
2. (S)-2-Acetolactate <=> 3-Hydroxy-3-methyl-2-oxobutanoic acid (R05071, EC 1.1.1.86). Catalysed by ketol-acid reductoisomerase: ilvC (MTO99_06710).
3. 3-Hydroxy-3-methyl-2-oxobutanoic acid => (R)-2,3-Dihydroxy-3-methylbutanoate. (R)-2,3-Dihydroxy-3-methylbutanoate + NADP+ <=> 3-Hydroxy-3-methyl-2-oxobutanoic acid + NADPH + H+ (R04440, EC 1.1.1.86). Catalysed by ketol-acid reductoisomerase: ilvC.
  Alternative to steps 2-3: (S)-2-Acetolactate => (R)-2,3-Dihydroxy-3-methylbutanoate. (R)-2,3-Dihydroxy-3-methylbutanoate + NADP+ <=> (S)-2-Acetolactate + NADPH + H+ (R04439, EC 1.1.1.86). Catalysed by ketol-acid reductoisomerase: ilvC.
4. (R)-2,3-Dihydroxy-3-methylbutanoate => 3-Methyl-2-oxobutanoic acid. (R)-2,3-Dihydroxy-3-methylbutanoate <=> 3-Methyl-2-oxobutanoic acid + H2O (R04441, EC 4.2.1.9). Catalysed by dihydroxy-acid dehydratase: ilvD (MTO99_06725).
5. 3-Methyl-2-oxobutanoic acid <=> L-Valine. L-Valine + 2-Oxoglutarate <=> 3-Methyl-2-oxobutanoic acid + L-Glutamate (R01214, EC 2.6.1.42). Catalysed by branched-chain amino acid aminotransferase: MTO99_06675.
6. New starting compound: 2-Oxobutanoate => (S)-2-Aceto-2-hydroxybutanoate. Pyruvate + 2-Oxobutanoate <=> (S)-2-Aceto-2-hydroxybutanoate + CO2 (R08648, EC 2.2.1.6). Catalysed by acetolactate synthase I/II/III large subunit: MTO99_06720; acetolactate synthase I/III small subunit: ilvN.
7. (S)-2-Aceto-2-hydroxybutanoate <=> (R)-3-Hydroxy-3-methyl-2-oxopentanoate (R05069, EC 1.1.1.86). Catalysed by ketol-acid reductoisomerase: ilvC.
8. (R)-3-Hydroxy-3-methyl-2-oxopentanoate => (R)-2,3-Dihydroxy-3-methylpentanoate. (R)-2,3-Dihydroxy-3-methylpentanoate + NADP+ <=> (R)-3-Hydroxy-3-methyl-2-oxopentanoate + NADPH + H+ (R05068, EC 1.1.1.86). Catalysed by ketol-acid reductoisomerase: ilvC.
9. (R)-2,3-Dihydroxy-3-methylpentanoate => (S)-3-Methyl-2-oxopentanoic acid. (R)-2,3-Dihydroxy-3-methylpentanoate <=> (S)-3-Methyl-2-oxopentanoic acid + H2O (R05070, EC 4.2.1.9). Catalysed by dihydroxy-acid dehydratase: ilvD.
10. (S)-3-Methyl-2-oxopentanoic acid <=> L-Isoleucine. L-Isoleucine + 2-Oxoglutarate <=> (S)-3-Methyl-2-oxopentanoic acid + L-Glutamate (R02199, EC 2.6.1.42). Catalysed by branched-chain amino acid aminotransferase: MTO99_06675.

Lysine biosynthesis, succinyl-DAP pathway, aspartate => lysine (module M00016, complete in this genome)
1. L-Aspartate => 4-Phospho-L-aspartate. ATP + L-Aspartate <=> ADP + 4-Phospho-L-aspartate (R00480, EC 2.7.2.4). Catalysed by aspartate kinase: MTO99_00360.
2. 4-Phospho-L-aspartate => L-Aspartate 4-semialdehyde. L-Aspartate 4-semialdehyde + Orthophosphate + NADP+ <=> 4-Phospho-L-aspartate + NADPH + H+ (R02291, EC 1.2.1.11). Catalysed by aspartate-semialdehyde dehydrogenase: MTO99_00365.
3. L-Aspartate 4-semialdehyde => (2S,4S)-4-Hydroxy-2,3,4,5-tetrahydrodipicolinate. L-Aspartate 4-semialdehyde + Pyruvate <=> (2S,4S)-4-Hydroxy-2,3,4,5-tetrahydrodipicolinate + H2O (R10147, EC 4.3.3.7). Catalysed by 4-hydroxy-tetrahydrodipicolinate synthase: dapA (MTO99_02855).
4. (2S,4S)-4-Hydroxy-2,3,4,5-tetrahydrodipicolinate => 2,3,4,5-Tetrahydrodipicolinate. 2,3,4,5-Tetrahydrodipicolinate + NAD+ + H2O <=> (2S,4S)-4-Hydroxy-2,3,4,5-tetrahydrodipicolinate + NADH + H+ (R04198, EC 1.17.1.8). Catalysed by 4-hydroxy-tetrahydrodipicolinate reductase: dapB (MTO99_02810). Alternatively: 2,3,4,5-Tetrahydrodipicolinate + NADP+ + H2O <=> (2S,4S)-4-Hydroxy-2,3,4,5-tetrahydrodipicolinate + NADPH + H+ (R04199, EC 1.17.1.8). Catalysed by 4-hydroxy-tetrahydrodipicolinate reductase: dapB.
5. 2,3,4,5-Tetrahydrodipicolinate => N-Succinyl-2-L-amino-6-oxoheptanedioate. Succinyl-CoA + 2,3,4,5-Tetrahydrodipicolinate + H2O <=> CoA + N-Succinyl-2-L-amino-6-oxoheptanedioate (R04365, EC 2.3.1.117). Catalysed by 2,3,4,5-tetrahydropyridine-2,6-dicarboxylate N-succinyltransferase: dapD (MTO99_07725).
6. N-Succinyl-2-L-amino-6-oxoheptanedioate => N-Succinyl-LL-2,6-diaminoheptanedioate. N-Succinyl-LL-2,6-diaminoheptanedioate + 2-Oxoglutarate <=> N-Succinyl-2-L-amino-6-oxoheptanedioate + L-Glutamate (R04475, EC 2.6.1.17). Catalysed by acetylornithine/N-succinyldiaminopimelate aminotransferase: MTO99_03095; N-succinyldiaminopimelate aminotransferase: MTO99_07385.
7. N-Succinyl-LL-2,6-diaminoheptanedioate => LL-2,6-Diaminoheptanedioate. N-Succinyl-LL-2,6-diaminoheptanedioate + H2O <=> Succinate + LL-2,6-Diaminoheptanedioate (R02734, EC 3.5.1.18). Catalysed by succinyl-diaminopimelate desuccinylase: dapE (MTO99_07705).
8. LL-2,6-Diaminoheptanedioate <=> meso-2,6-Diaminoheptanedioate (R02735, EC 5.1.1.7). Catalysed by diaminopimelate epimerase: dapF (MTO99_02940).
9. meso-2,6-Diaminoheptanedioate => L-Lysine. meso-2,6-Diaminoheptanedioate <=> L-Lysine + CO2 (R00451, EC 4.1.1.20). Catalysed by diaminopimelate decarboxylase: lysA (MTO99_02000).

Methionine biosynthesis, aspartate => homoserine => methionine (module M00017, complete in this genome)
1. L-Aspartate => 4-Phospho-L-aspartate. Reaction R00480 (MTO99_00360), as in step 1 of module M00016.
2. 4-Phospho-L-aspartate => L-Aspartate 4-semialdehyde. Reaction R02291 (MTO99_00365), as in step 2 of module M00016.
3. L-Aspartate 4-semialdehyde => L-Homoserine. L-Homoserine + NAD+ <=> L-Aspartate 4-semialdehyde + NADH + H+ (R01773, EC 1.1.1.3). Catalysed by homoserine dehydrogenase: MTO99_02005. Alternatively: L-Homoserine + NADP+ <=> L-Aspartate 4-semialdehyde + NADPH + H+ (R01775, EC 1.1.1.3). Catalysed by homoserine dehydrogenase: MTO99_02005.
4. L-Homoserine => O-Succinyl-L-homoserine. Succinyl-CoA + L-Homoserine <=> CoA + O-Succinyl-L-homoserine (R01777, EC 2.3.1.46). Catalysed by homoserine O-acetyltransferase/O-succinyltransferase: MTO99_01870.
5. O-Succinyl-L-homoserine => L-Cystathionine. O-Succinyl-L-homoserine + L-Cysteine <=> L-Cystathionine + Succinate (R03260, EC 2.5.1.48). Catalysed by cystathionine gamma-synthase: MTO99_17865, MTO99_18885.
6. From the product of step 3: L-Homoserine => O-Phospho-L-homoserine. ATP + L-Homoserine <=> ADP + O-Phospho-L-homoserine (R01771, EC 2.7.1.39). Catalysed by homoserine kinase: thrB (MTO99_02015).
7. O-Phospho-L-homoserine => L-Cystathionine. Reaction R13363. No gene is listed for this step.
8. L-Cystathionine => L-Homocysteine. L-Cystathionine + H2O <=> L-Homocysteine + Ammonia + Pyruvate (R01286, EC 4.4.1.13). Catalysed by cysteine-S-conjugate beta-lyase: MTO99_10210.
9. L-Homocysteine => L-Methionine. 5-Methyltetrahydrofolate + L-Homocysteine <=> Tetrahydrofolate + L-Methionine (R00946, EC 2.1.1.13). Catalysed by 5-methyltetrahydrofolate--homocysteine methyltransferase: MTO99_11475. Alternatively: 5-Methyltetrahydropteroyltri-L-glutamate + L-Homocysteine <=> Tetrahydropteroyltri-L-glutamate + L-Methionine (R04405, EC 2.1.1.14). Catalysed by 5-methyltetrahydropteroyltriglutamate--homocysteine methyltransferase: metE (MTO99_02960).

Histidine biosynthesis, PRPP => histidine (module M00026, complete in this genome)
1. 5-Phospho-alpha-D-ribose 1-diphosphate => 1-(5-Phospho-D-ribosyl)-ATP. 1-(5-Phospho-D-ribosyl)-ATP + Diphosphate <=> ATP + 5-Phospho-alpha-D-ribose 1-diphosphate (R01071, EC 2.4.2.17). Catalysed by ATP phosphoribosyltransferase: hisG (MTO99_05350).
2. 1-(5-Phospho-D-ribosyl)-ATP => Phosphoribosyl-AMP. 1-(5-Phospho-D-ribosyl)-ATP + H2O <=> Phosphoribosyl-AMP + Diphosphate (R04035, EC 3.6.1.31). Catalysed by phosphoribosyl-ATP pyrophosphohydrolase: MTO99_05355.
3. Phosphoribosyl-AMP => 5-(5-Phospho-D-ribosylaminoformimino)-1-(5-phosphoribosyl)-imidazole-4-carboxamide. Phosphoribosyl-AMP + H2O <=> 5-(5-Phospho-D-ribosylaminoformimino)-1-(5-phosphoribosyl)-imidazole-4-carboxamide (R04037, EC 3.5.4.19). Catalysed by phosphoribosyl-AMP cyclohydrolase: hisI (MTO99_05340).
4. 5-(5-Phospho-D-ribosylaminoformimino)-1-(5-phosphoribosyl)-imidazole-4-carboxamide <=> N-(5'-Phospho-D-1'-ribulosylformimino)-5-amino-1-(5''-phospho-D-ribosyl)-4-imidazolecarboxamide (R04640, EC 5.3.1.16). Catalysed by phosphoribosyl isomerase A: priA (MTO99_02995).
5. N-(5'-Phospho-D-1'-ribulosylformimino)-5-amino-1-(5''-phospho-D-ribosyl)-4-imidazolecarboxamide => D-erythro-1-(Imidazol-4-yl)glycerol 3-phosphate. N-(5'-Phospho-D-1'-ribulosylformimino)-5-amino-1-(5''-phospho-D-ribosyl)-4-imidazolecarboxamide + L-Glutamine <=> D-erythro-1-(Imidazol-4-yl)glycerol 3-phosphate + 1-(5'-Phosphoribosyl)-5-amino-4-imidazolecarboxamide + L-Glutamate (R04558, EC 4.3.2.10). Catalysed by imidazole glycerol-phosphate synthase subunit HisF: hisF (MTO99_05345); imidazole glycerol-phosphate synthase subunit HisH: hisH (MTO99_02990).
6. D-erythro-1-(Imidazol-4-yl)glycerol 3-phosphate => 3-(Imidazol-4-yl)-2-oxopropyl phosphate. D-erythro-1-(Imidazol-4-yl)glycerol 3-phosphate <=> 3-(Imidazol-4-yl)-2-oxopropyl phosphate + H2O (R03457, EC 4.2.1.19). Catalysed by imidazoleglycerol-phosphate dehydratase: hisB (MTO99_02985).
7. 3-(Imidazol-4-yl)-2-oxopropyl phosphate => L-Histidinol phosphate. L-Histidinol phosphate + 2-Oxoglutarate <=> 3-(Imidazol-4-yl)-2-oxopropyl phosphate + L-Glutamate (R03243, EC 2.6.1.9). Catalysed by histidinol-phosphate aminotransferase: MTO99_02980, MTO99_14280.
8. L-Histidinol phosphate => L-Histidinol. L-Histidinol phosphate + H2O <=> L-Histidinol + Orthophosphate (R03013, EC 3.1.3.15). Catalysed by histidinol-phosphatase: MTO99_07115.
9. L-Histidinol => L-Histidinal. L-Histidinol + NAD+ <=> L-Histidinal + NADH + H+ (R03012, EC 1.1.1.23). Catalysed by histidinol dehydrogenase: hisD (MTO99_03615).
10. L-Histidinal => L-Histidine. L-Histidinal + H2O + NAD+ <=> L-Histidine + NADH + H+ (R01163, EC 1.1.1.23). Catalysed by histidinol dehydrogenase: hisD.

Glycolysis, core module involving three-carbon compounds (module M00002, complete in this genome)
1. Glycerone phosphate <=> D-Glyceraldehyde 3-phosphate. D-Glyceraldehyde 3-phosphate <=> Glycerone phosphate (R01015, EC 5.3.1.1). Catalysed by triosephosphate isomerase (TIM): tpiA (MTO99_05205).
2. D-Glyceraldehyde 3-phosphate <=> 3-Phospho-D-glyceroyl phosphate. D-Glyceraldehyde 3-phosphate + Orthophosphate + NAD+ <=> 3-Phospho-D-glyceroyl phosphate + NADH + H+ (R01061, EC 1.2.1.12). Catalysed by glyceraldehyde 3-phosphate dehydrogenase (phosphorylating): MTO99_01015, gap (MTO99_05215), gap (MTO99_12030).
3. 3-Phospho-D-glyceroyl phosphate <=> 3-Phospho-D-glycerate. ATP + 3-Phospho-D-glycerate <=> ADP + 3-Phospho-D-glyceroyl phosphate (R01512, EC 2.7.2.3). Catalysed by phosphoglycerate kinase: MTO99_05210.
4. 3-Phospho-D-glycerate <=> 2-Phospho-D-glycerate. 2-Phospho-D-glycerate <=> 3-Phospho-D-glycerate (R01518, EC 5.4.2.11). Catalysed by 2,3-bisphosphoglycerate-dependent phosphoglycerate mutase: MTO99_09735.
5. 2-Phospho-D-glycerate <=> Phosphoenolpyruvate. 2-Phospho-D-glycerate <=> Phosphoenolpyruvate + H2O (R00658, EC 4.2.1.11). Catalysed by enolase 1/2/3: eno (MTO99_08205).
6. Phosphoenolpyruvate => Pyruvate. ATP + Pyruvate <=> ADP + Phosphoenolpyruvate (R00200, EC 2.7.1.40). Catalysed by pyruvate kinase: pyk (MTO99_05290).

Ornithine biosynthesis, glutamate => ornithine (module M00028, complete in this genome)
1. L-Glutamate => N-Acetyl-L-glutamate. Acetyl-CoA + L-Glutamate <=> CoA + N-Acetyl-L-glutamate (R00259, EC 2.3.1.1). Catalysed by amino-acid N-acetyltransferase: MTO99_10845; glutamate N-acetyltransferase / amino-acid N-acetyltransferase: argJ (MTO99_03085).
2. N-Acetyl-L-glutamate => N-Acetyl-L-glutamate 5-phosphate. ATP + N-Acetyl-L-glutamate <=> ADP + N-Acetyl-L-glutamate 5-phosphate (R02649, EC 2.7.2.8). Catalysed by acetylglutamate kinase: argB (MTO99_03090).
3. N-Acetyl-L-glutamate 5-phosphate => N-Acetyl-L-glutamate 5-semialdehyde. N-Acetyl-L-glutamate 5-semialdehyde + Orthophosphate + NADP+ <=> N-Acetyl-L-glutamate 5-phosphate + NADPH + H+ (R03443, EC 1.2.1.38). Catalysed by N-acetyl-gamma-glutamyl-phosphate reductase: argC (MTO99_03080).
4. N-Acetyl-L-glutamate 5-semialdehyde => N-Acetylornithine. N-Acetylornithine + 2-Oxoglutarate <=> N-Acetyl-L-glutamate 5-semialdehyde + L-Glutamate (R02283, EC 2.6.1.11). Catalysed by acetylornithine/N-succinyldiaminopimelate aminotransferase: MTO99_03095.
5. N-Acetylornithine => L-Ornithine. N-Acetylornithine + L-Glutamate <=> L-Ornithine + N-Acetyl-L-glutamate (R02282, EC 2.3.1.35). Catalysed by glutamate N-acetyltransferase / amino-acid N-acetyltransferase: argJ.

Pentose phosphate pathway, non-oxidative phase, fructose-6P => ribose-5P (module M00007, complete in this genome)
1. D-Fructose 6-phosphate + D-Glyceraldehyde 3-phosphate <=> D-Erythrose 4-phosphate + D-Xylulose 5-phosphate (R01067, EC 2.2.1.1). Catalysed by transketolase: tkt (MTO99_05165).
2. D-Erythrose 4-phosphate + D-Fructose 6-phosphate <=> Sedoheptulose 7-phosphate + D-Glyceraldehyde 3-phosphate. Sedoheptulose 7-phosphate + D-Glyceraldehyde 3-phosphate <=> D-Erythrose 4-phosphate + D-Fructose 6-phosphate (R08575, EC 2.2.1.2). Catalysed by transaldolase: tal (MTO99_05170).
3. Sedoheptulose 7-phosphate + D-Glyceraldehyde 3-phosphate <=> D-Ribose 5-phosphate + D-Xylulose 5-phosphate (R01641, EC 2.2.1.1). Catalysed by transketolase: tkt.
4. D-Xylulose 5-phosphate <=> D-Ribulose 5-phosphate. D-Ribulose 5-phosphate <=> D-Xylulose 5-phosphate (R01529, EC 5.1.3.1). Catalysed by ribulose-phosphate 3-epimerase: rpe (MTO99_05360).
5. D-Ribulose 5-phosphate <=> D-Ribose 5-phosphate. D-Ribose 5-phosphate <=> D-Ribulose 5-phosphate (R01056, EC 5.3.1.6). Catalysed by ribose 5-phosphate isomerase B: MTO99_05920.

Formaldehyde assimilation, ribulose monophosphate pathway (module M00345, complete in this genome)
1. D-Ribulose 5-phosphate + Formaldehyde <=> D-arabino-Hex-3-ulose 6-phosphate (R05338, EC 4.1.2.43). Catalysed by 3-hexulose-6-phosphate synthase / 6-phospho-3-hexuloisomerase: MTO99_08415.
2. D-arabino-Hex-3-ulose 6-phosphate <=> D-Fructose 6-phosphate (R05339, EC 5.3.1.27). Catalysed by 3-hexulose-6-phosphate synthase / 6-phospho-3-hexuloisomerase: MTO99_08415.
3. D-Fructose 6-phosphate <=> D-Fructose 1,6-bisphosphate. ATP + D-Fructose 6-phosphate <=> ADP + D-Fructose 1,6-bisphosphate (R00756, EC 2.7.1.11). Catalysed by 6-phosphofructokinase 2: MTO99_15990; ATP-dependent phosphofructokinase / diphosphate-dependent phosphofructokinase: MTO99_02430.
4. D-Fructose 1,6-bisphosphate <=> D-Glyceraldehyde 3-phosphate. D-Fructose 1,6-bisphosphate <=> Glycerone phosphate + D-Glyceraldehyde 3-phosphate (R01068, EC 4.1.2.13). Catalysed by fructose-bisphosphate aldolase, class II: fbaA (MTO99_08025).

Serine biosynthesis, glycerate-3P => serine (module M00020, complete in this genome)
1. 3-Phospho-D-glycerate <=> 3-Phosphonooxypyruvate. 3-Phospho-D-glycerate + NAD+ <=> 3-Phosphonooxypyruvate + NADH + H+ (R01513, EC 1.1.1.95). Catalysed by D-3-phosphoglycerate dehydrogenase / 2-oxoglutarate reductase: serA (MTO99_06685).
2. 3-Phosphonooxypyruvate <=> O-Phospho-L-serine. O-Phospho-L-serine + 2-Oxoglutarate <=> 3-Phosphonooxypyruvate + L-Glutamate (R04173, EC 2.6.1.52). Catalysed by phosphoserine aminotransferase: serC (MTO99_08995).
3. O-Phospho-L-serine => L-Serine. O-Phospho-L-serine + H2O <=> L-Serine + Orthophosphate (R00582, EC 3.1.3.3). Catalysed by phosphoserine phosphatase: serB (MTO99_04895).

Citrate cycle, first carbon oxidation, oxaloacetate => 2-oxoglutarate (module M00010, complete in this genome)
1. Oxaloacetate + Acetyl-CoA => Citrate. Citrate + CoA <=> Acetyl-CoA + H2O + Oxaloacetate (R00351, EC 2.3.3.1). Catalysed by citrate synthase: MTO99_07735, MTO99_15710.
2. Citrate => Isocitrate. Citrate <=> cis-Aconitate + H2O (R01325, EC 4.2.1.3). Catalysed by aconitate hydratase: acnA (MTO99_05720). Then: Isocitrate <=> cis-Aconitate + H2O (R01900, EC 4.2.1.3). Catalysed by aconitate hydratase: acnA. Alternatively: Citrate <=> Isocitrate (R01324, EC 4.2.1.3). Catalysed by aconitate hydratase: acnA.
3. Isocitrate => 2-Oxoglutarate. Isocitrate + NADP+ <=> Oxalosuccinate + NADPH + H+ (R01899, EC 1.1.1.42). Catalysed by isocitrate dehydrogenase: MTO99_09985. Then: Oxalosuccinate <=> 2-Oxoglutarate + CO2 (R00268, EC 1.1.1.42). Catalysed by isocitrate dehydrogenase: MTO99_09985. Alternatively: Isocitrate + NADP+ <=> 2-Oxoglutarate + CO2 + NADPH + H+ (R00267, EC 1.1.1.42). Catalysed by isocitrate dehydrogenase: MTO99_09985.

Proline biosynthesis, glutamate => proline (module M00015, complete in this genome)
1. L-Glutamate => L-Glutamyl 5-phosphate. ATP + L-Glutamate <=> ADP + L-Glutamyl 5-phosphate (R00239, EC 2.7.2.11). Catalysed by glutamate 5-kinase: proB (MTO99_05025).
2. L-Glutamyl 5-phosphate => L-Glutamate 5-semialdehyde. L-Glutamate 5-semialdehyde + Orthophosphate + NADP+ <=> L-Glutamyl 5-phosphate + NADPH + H+ (R03313, EC 1.2.1.41). Catalysed by glutamate-5-semialdehyde dehydrogenase: MTO99_05020.
3. L-Glutamate 5-semialdehyde => (S)-1-Pyrroline-5-carboxylate. L-Glutamate 5-semialdehyde <=> (S)-1-Pyrroline-5-carboxylate + H2O (R03314). Non-enzymatic.
4. (S)-1-Pyrroline-5-carboxylate => L-Proline. L-Proline + NADP+ <=> (S)-1-Pyrroline-5-carboxylate + NADPH + H+ (R01251, EC 1.5.1.2). Catalysed by pyrroline-5-carboxylate reductase: proC (MTO99_16565).

Arginine biosynthesis, ornithine => arginine (module M00844, complete in this genome)
1. Carbamoyl phosphate + L-Ornithine => L-Citrulline. Carbamoyl phosphate + L-Ornithine <=> Orthophosphate + L-Citrulline (R01398, EC 2.1.3.3). Catalysed by ornithine carbamoyltransferase: argF (MTO99_03100).
2. L-Citrulline + L-Aspartate => N-(L-Arginino)succinate. ATP + L-Citrulline + L-Aspartate <=> AMP + Diphosphate + N-(L-Arginino)succinate (R01954, EC 6.3.4.5). Catalysed by argininosuccinate synthase: argG (MTO99_13020).
3. N-(L-Arginino)succinate => L-Arginine + Fumarate. N-(L-Arginino)succinate <=> Fumarate + L-Arginine (R01086, EC 4.3.2.1). Catalysed by argininosuccinate lyase: argH (MTO99_03105).

Cysteine biosynthesis, serine => cysteine (module M00021, complete in this genome)
1. L-Serine => O-Acetyl-L-serine. L-Serine + Acetyl-CoA <=> O-Acetyl-L-serine + CoA (R00586, EC 2.3.1.30). Catalysed by serine O-acetyltransferase: cysE (MTO99_02035).
2. O-Acetyl-L-serine + Hydrogen sulfide => L-Cysteine. O-Acetyl-L-serine + Hydrogen sulfide <=> L-Cysteine + Acetate (R00897, EC 2.5.1.47). Catalysed by cysteine synthase: cysK (MTO99_02040).

Shikimate pathway, phosphoenolpyruvate + erythrose-4P => chorismate (module M00022, partly present)
1. Phosphoenolpyruvate + D-Erythrose 4-phosphate => 2-Dehydro-3-deoxy-D-arabino-heptonate 7-phosphate. Phosphoenolpyruvate + D-Erythrose 4-phosphate + H2O <=> 2-Dehydro-3-deoxy-D-arabino-heptonate 7-phosphate + Orthophosphate (R01826, EC 2.5.1.54). Catalysed by 3-deoxy-7-phosphoheptulonate synthase: MTO99_03485.
2. 2-Dehydro-3-deoxy-D-arabino-heptonate 7-phosphate => 3-Dehydroquinate. 2-Dehydro-3-deoxy-D-arabino-heptonate 7-phosphate <=> 3-Dehydroquinate + Orthophosphate (R03083, EC 4.2.3.4). Catalysed by 3-dehydroquinate synthase: aroB (MTO99_05450).
3. 3-Dehydroquinate => 3-Dehydroshikimate. 3-Dehydroquinate <=> 3-Dehydroshikimate + H2O (R03084, EC 4.2.1.10). Catalysed by 3-dehydroquinate dehydratase II: MTO99_05445.
4. 3-Dehydroshikimate => Shikimate. Reaction R02413. No gene is listed for this step.
5. Shikimate => Shikimate 3-phosphate. ATP + Shikimate <=> ADP + Shikimate 3-phosphate (R02412, EC 2.7.1.71). Catalysed by shikimate kinase: MTO99_05455.
6. Shikimate 3-phosphate => 5-O-(1-Carboxyvinyl)-3-phosphoshikimate. Phosphoenolpyruvate + Shikimate 3-phosphate <=> Orthophosphate + 5-O-(1-Carboxyvinyl)-3-phosphoshikimate (R03460, EC 2.5.1.19). Catalysed by 3-phosphoshikimate 1-carboxyvinyltransferase: aroA (MTO99_01770).
7. 5-O-(1-Carboxyvinyl)-3-phosphoshikimate => Chorismate. 5-O-(1-Carboxyvinyl)-3-phosphoshikimate <=> Chorismate + Orthophosphate (R01714, EC 4.2.3.5). Catalysed by chorismate synthase: aroC (MTO99_05460).

Tryptophan biosynthesis, chorismate => tryptophan (module M00023, partly present)
1. Chorismate => Anthranilate. Chorismate + Ammonia <=> Anthranilate + Pyruvate + H2O (R00985, EC 4.1.3.27). Catalysed by anthranilate synthase component I: MTO99_05335. Alternatively: Chorismate + L-Glutamine <=> Anthranilate + Pyruvate + L-Glutamate (R00986, EC 4.1.3.27). Catalysed by anthranilate synthase component I: MTO99_05335.
2. Anthranilate => N-(5-Phospho-D-ribosyl)anthranilate. N-(5-Phospho-D-ribosyl)anthranilate + Diphosphate <=> Anthranilate + 5-Phospho-alpha-D-ribose 1-diphosphate (R01073, EC 2.4.2.18). Catalysed by anthranilate phosphoribosyltransferase: trpD (MTO99_04520).
3. N-(5-Phospho-D-ribosyl)anthranilate <=> 1-(2-Carboxyphenylamino)-1-deoxy-D-ribulose 5-phosphate (R03509, EC 5.3.1.24). Catalysed by phosphoribosyl isomerase A: priA.
4. 1-(2-Carboxyphenylamino)-1-deoxy-D-ribulose 5-phosphate => Indoleglycerol phosphate. 1-(2-Carboxyphenylamino)-1-deoxy-D-ribulose 5-phosphate <=> Indoleglycerol phosphate + CO2 + H2O (R03508, EC 4.1.1.48). Catalysed by indole-3-glycerol phosphate synthase: trpC (MTO99_05320).
5. Indoleglycerol phosphate => L-Tryptophan. L-Serine + Indoleglycerol phosphate <=> L-Tryptophan + D-Glyceraldehyde 3-phosphate + H2O (R02722, EC 4.2.1.20). Catalysed by tryptophan synthase alpha chain: trpA (MTO99_05310); tryptophan synthase beta chain: trpB (MTO99_05315).

Phenylalanine biosynthesis, chorismate => phenylpyruvate => phenylalanine (module M00024, partly present)
1. Chorismate <=> Prephenate (R01715, EC 5.4.99.5). Catalysed by chorismate mutase: MTO99_12760.
2. Prephenate => Phenylpyruvate. Prephenate <=> Phenylpyruvate + H2O + CO2 (R01373, EC 4.2.1.51). Catalysed by prephenate dehydratase: pheA (MTO99_16235).
3. Phenylpyruvate => L-Phenylalanine. L-Phenylalanine + 2-Oxoglutarate <=> Phenylpyruvate + L-Glutamate (R00694, EC 2.6.1.1, 2.6.1.9). Catalysed by aspartate aminotransferase: MTO99_17345; histidinol-phosphate aminotransferase: MTO99_02980, MTO99_14280.

Tyrosine biosynthesis, chorismate => HPP => tyrosine (module M00025, partly present)
1. Chorismate => Prephenate. Reaction R01715 (MTO99_12760), as in step 1 of module M00024.
2. Prephenate => 3-(4-Hydroxyphenyl)pyruvate. Prephenate + NAD+ <=> 3-(4-Hydroxyphenyl)pyruvate + CO2 + NADH + H+ (R01728, EC 1.3.1.12). Catalysed by prephenate dehydrogenase: MTO99_03220.
3. 3-(4-Hydroxyphenyl)pyruvate => L-Tyrosine. L-Tyrosine + 2-Oxoglutarate <=> 3-(4-Hydroxyphenyl)pyruvate + L-Glutamate (R00734, EC 2.6.1.1, 2.6.1.9). Catalysed by aspartate aminotransferase: MTO99_17345; histidinol-phosphate aminotransferase: MTO99_02980, MTO99_14280.

Isoleucine biosynthesis, pyruvate => 2-oxobutanoate (module M00535, partly present)
1. Pyruvate => (R)-2-Methylmalate. Reaction R07399. No gene is listed for this step.
2. (R)-2-Methylmalate => 2-Methylmaleate. (R)-2-Methylmalate <=> 2-Methylmaleate + H2O (R03896, EC 4.2.1.35). Catalysed by 3-isopropylmalate/(R)-2-methylmalate dehydratase large subunit: leuC (MTO99_06525); 3-isopropylmalate/(R)-2-methylmalate dehydratase small subunit: leuD (MTO99_06520).
3. 2-Methylmaleate => D-erythro-3-Methylmalate. 2-Methylmaleate + H2O <=> D-erythro-3-Methylmalate (R03898, EC 4.2.1.35). Catalysed by 3-isopropylmalate/(R)-2-methylmalate dehydratase large subunit: leuC; 3-isopropylmalate/(R)-2-methylmalate dehydratase small subunit: leuD.
4. D-erythro-3-Methylmalate => 2-Oxobutanoate. 2-Oxobutanoate + CO2 + NADH + H+ <=> D-erythro-3-Methylmalate + NAD+ (R00994, EC 1.1.1.85). Catalysed by 3-isopropylmalate dehydrogenase: MTO99_06680.

Further reactions
  L-Threonine => 2-Oxobutanoate. L-Threonine <=> 2-Oxobutanoate + Ammonia (R00996, EC 4.3.1.19). Catalysed by threonine dehydratase: ilvA (MTO99_08130).
  L-Methionine => S-Adenosyl-L-methionine. Orthophosphate + Diphosphate + S-Adenosyl-L-methionine <=> ATP + L-Methionine + H2O (R00177, EC 2.5.1.6). Catalysed by S-adenosylmethionine synthetase: metK (MTO99_05380).
  L-Arginine => L-Ornithine + Urea. L-Arginine + H2O <=> L-Ornithine + Urea (R00551, EC 3.5.3.1). Catalysed by arginase: MTO99_01955, MTO99_11365.
  O-Phospho-L-homoserine => L-Threonine. O-Phospho-L-homoserine + H2O <=> L-Threonine + Orthophosphate (R01466, EC 4.2.3.1). Catalysed by threonine synthase: thrC (MTO99_02010).
  L-Arogenate => L-Phenylalanine. L-Arogenate <=> L-Phenylalanine + H2O + CO2 (R00691, EC 4.2.1.51). Catalysed by prephenate dehydratase: pheA.
  L-Serine + L-Homocysteine => L-Cystathionine. L-Serine + L-Homocysteine <=> L-Cystathionine + H2O (R01290, EC 4.2.1.22). Catalysed by cystathionine beta-synthase: MTO99_17860.
  D-Ribose 5-phosphate => 5-Phospho-alpha-D-ribose 1-diphosphate. ATP + D-Ribose 5-phosphate <=> AMP + 5-Phospho-alpha-D-ribose 1-diphosphate (R01049, EC 2.7.6.1). Catalysed by ribose-phosphate pyrophosphokinase: MTO99_08495.
  L-Aspartate 4-semialdehyde => L-2,4-Diaminobutanoate. L-Glutamate + L-Aspartate 4-semialdehyde <=> 2-Oxoglutarate + L-2,4-Diaminobutanoate (R06977, EC 2.6.1.76). Catalysed by diaminobutyrate-2-oxoglutarate transaminase: ectB (MTO99_18530).
  Pyruvate => Oxaloacetate. ATP + Pyruvate + HCO3- <=> ADP + Orthophosphate + Oxaloacetate (R00344, EC 6.4.1.1). Catalysed by pyruvate carboxylase: MTO99_03455.
  3-Methyl-2-oxobutanoic acid => alpha-Isopropylmalate. alpha-Isopropylmalate + CoA <=> Acetyl-CoA + 3-Methyl-2-oxobutanoic acid + H2O (R01213, EC 2.3.3.13). Catalysed by 2-isopropylmalate synthase: leuA (MTO99_03835).
  alpha-Isopropylmalate => (2R,3S)-3-Isopropylmalate. (2R,3S)-3-Isopropylmalate <=> alpha-Isopropylmalate (R10170, EC 4.2.1.33). Catalysed by 3-isopropylmalate/(R)-2-methylmalate dehydratase large subunit: leuC; 3-isopropylmalate/(R)-2-methylmalate dehydratase small subunit: leuD.
  (2R,3S)-3-Isopropylmalate => 4-Methyl-2-oxopentanoate. (2R,3S)-3-Isopropylmalate + NAD+ <=> 4-Methyl-2-oxopentanoate + CO2 + NADH + H+ (R10052, EC 1.1.1.85). Catalysed by 3-isopropylmalate dehydrogenase: MTO99_06680.
  L-Aspartate <=> Oxaloacetate. L-Aspartate + 2-Oxoglutarate <=> Oxaloacetate + L-Glutamate (R00355, EC 2.6.1.1). Catalysed by aspartate aminotransferase: MTO99_17345.
  L-Glutamate => L-Glutamine. ATP + L-Glutamate + Ammonia <=> ADP + Orthophosphate + L-Glutamine (R00253, EC 6.3.1.2). Catalysed by glutamine synthetase: MTO99_04370, glnA (MTO99_04380).
  L-Glutamine => L-Glutamate. 2 L-Glutamate + NADP+ <=> L-Glutamine + 2-Oxoglutarate + NADPH + H+ (R00114, EC 1.4.1.13). Catalysed by glutamate synthase (NADPH) large chain: gltB (MTO99_05300); glutamate synthase (NADPH) small chain: MTO99_05295.
  L-Threonine <=> Glycine. L-Threonine <=> Glycine + Acetaldehyde (R00751, EC 4.1.2.48). Catalysed by threonine aldolase: MTO99_13630.
  Glycine <=> L-Serine. 5,10-Methylenetetrahydrofolate + Glycine + H2O <=> Tetrahydrofolate + L-Serine (R00945, EC 2.1.2.1). Catalysed by glycine hydroxymethyltransferase: MTO99_09900.
  L-Serine => Pyruvate. L-Serine <=> Pyruvate + Ammonia (R00220, EC 4.3.1.17, 4.3.1.19). Catalysed by L-serine dehydratase: MTO99_08695; threonine dehydratase: ilvA.
  (S)-1-Pyrroline-5-carboxylate => L-Proline. L-Proline + NAD+ <=> (S)-1-Pyrroline-5-carboxylate + NADH + H+ (R01248, EC 1.5.1.2). Catalysed by pyrroline-5-carboxylate reductase: proC.
  O-Phospho-L-serine => L-Cysteine. O-Phospho-L-serine + Hydrogen sulfide <=> L-Cysteine + Orthophosphate (R07274, EC 2.5.1.47). Catalysed by cysteine synthase: cysK.
  L-Histidinol => L-Histidine. L-Histidinol + 2 NAD+ + H2O <=> L-Histidine + 2 NADH + 2 H+ (R01158, EC 1.1.1.23). Catalysed by histidinol dehydrogenase: hisD.
  L-Leucine <=> 4-Methyl-2-oxopentanoate. L-Leucine + 2-Oxoglutarate <=> 4-Methyl-2-oxopentanoate + L-Glutamate (R01090, EC 2.6.1.42). Catalysed by branched-chain amino acid aminotransferase: MTO99_06675.

Modules complete in this genome
  Valine/isoleucine biosynthesis, pyruvate => valine / 2-oxobutanoate => isoleucine (M00019)
  Serine biosynthesis, glycerate-3P => serine (M00020)
  Cysteine biosynthesis, serine => cysteine (M00021)
  Histidine biosynthesis, PRPP => histidine (M00026)
  Ornithine biosynthesis, glutamate => ornithine (M00028)
  Formaldehyde assimilation, ribulose monophosphate pathway (M00345)
  Citrate cycle, first carbon oxidation, oxaloacetate => 2-oxoglutarate (M00010)
  Glycolysis, core module involving three-carbon compounds (M00002)
  PRPP biosynthesis, ribose-5P => PRPP (M00005)
  Pentose phosphate pathway, non-oxidative phase, fructose-6P => ribose-5P (M00007)
  Proline biosynthesis, glutamate => proline (M00015)
  Lysine biosynthesis, succinyl-DAP pathway, aspartate => lysine (M00016)
  Methionine biosynthesis, aspartate => homoserine => methionine (M00017)
  Threonine biosynthesis, aspartate => homoserine => threonine (M00018)
  Isoleucine biosynthesis, threonine => 2-oxobutanoate => isoleucine (M00570)
  Leucine biosynthesis, 2-oxoisovalerate => 2-oxoisocaproate (M00432)
  Arginine biosynthesis, ornithine => arginine (M00844)
